tRNA charging in an organism or community that the file does not name
Subsystem of GCA_000742135.1 (dienerlab/2026_strain_course), a genome-scale metabolic model of an organism or community that the file does not name. It holds 21 reactions and 26 genes.

reaction | equation | compartment | EC | gene rule | PMID
L-Tyrosine:tRNA(Tyr) ligase (AMP-forming) | ATP + L-Tyrosine + tRNA(Tyr) <-> PPi + H+ + AMP + L-Tyrosyl-tRNA(Tyr) | cytosol | 6.1.1.1 | KN046818_1_2399 | -
L-Alanine:tRNA(Ala) ligase (AMP-forming) | ATP + L-Alanine + tRNA(Ala) <-> PPi + H+ + AMP + L-Alanyl-tRNA | cytosol | 6.1.1.7 | KN046818_1_3557 | -
L-Arginine:tRNA(Arg) ligase (AMP-forming) | ATP + L-Arginine + tRNA(Arg) <-> PPi + H+ + AMP + L-Arginyl-tRNA | cytosol | 6.1.1.19 | KN046818_1_2758 | -
L-Aspartate:tRNAAsn ligase (AMP-forming) | ATP + L-Aspartate + tRNA(Asn) -> PPi + H+ + AMP + Asp-tRNA(Asn) | cytosol | 6.1.1.23, 6.1.1.12 | KN046818_1_2750 | -
L-Asparagine:tRNA(Asn) ligase (AMP-forming) | ATP + L-Asparagine + tRNA(Asn) <-> PPi + H+ + AMP + Asn-tRNA(Asn) | cytosol | 6.1.1.22 | KN046818_1_1436 | -
L-Cysteine:tRNA(Cys) ligase (AMP-forming) | ATP + L-Cysteine + tRNA(Cys) <-> PPi + H+ + AMP + L-Cysteinyl-tRNA(Cys) | cytosol | 6.1.1.16 | KN046818_1_2828 or KN046818_1_957 | -
L-Glutamine:tRNA(Gln) ligase (AMP-forming) | ATP + L-Glutamine + tRNA(Gln) <-> PPi + H+ + AMP + Gln-tRNA(Gln) | cytosol | 6.1.1.18 | KN046818_1_1183 | -
Glycine:tRNA(Gly) ligase (AMP-forming) | ATP + Glycine + tRNA(Gly) -> PPi + H+ + AMP + Glycyl-tRNA(Gly) | cytosol | 6.1.1.14 | KN046818_1_4416 and KN046818_1_4417 | -
L-Histidine:tRNA(His) ligase (AMP-forming) | ATP + L-Histidine + tRNA(His) <-> PPi + H+ + AMP + L-Histidyl-tRNA(His) | cytosol | 6.1.1.21 | KN046818_1_3713 | -
L-Isoleucine:tRNA(Ile) ligase (AMP-forming) | ATP + L-Isoleucine + tRNA(Ile) -> PPi + H+ + AMP + L-Isoleucyl-tRNA(Ile) | cytosol | 6.1.1.5 | KN046818_1_477 or KN046818_1_91 | -
L-Leucine:tRNA(Leu) ligase (AMP-forming) | ATP + L-Leucine + tRNA(Leu) <-> PPi + H+ + AMP + L-Leucyl-tRNA | cytosol | 6.1.1.4 | KN046818_1_1163 | -
L-Methionine:tRNAMet ligase (AMP-forming) | ATP + L-Methionine + tRNA(Met) <-> PPi + H+ + AMP + L-Methionyl-tRNA | cytosol | 6.1.1.10 | KN046818_1_4038 | -
L-Phenylalanine:tRNA(Ala) ligase (AMP-forming) | ATP + L-Phenylalanine + tRNA(Phe) <-> PPi + H+ + AMP + L-Phenylalanyl-tRNA(Phe) | cytosol | 6.1.1.20 | KN046818_1_2559 and KN046818_1_2560 | -
L-Proline:tRNA(Pro) ligase (AMP-forming) | ATP + L-Proline + tRNA(Pro) <-> PPi + 2 H+ + AMP + L-Prolyl-tRNA(Pro) | cytosol | 6.1.1.15 | KN046818_1_665 | -
L-Serine:tRNA(Ser) ligase (AMP-forming) | ATP + L-Serine + tRNA(Ser) <-> PPi + 2 H+ + AMP + L-Seryl-tRNA(Ser) | cytosol | 6.1.1.11 | KN046818_1_1402 | -
L-Threonine:tRNA(Thr) ligase (AMP-forming) | ATP + L-Threonine + tRNA(Thr) <-> PPi + 2 H+ + AMP + L-Threonyl-tRNA(Thr) | cytosol | 6.1.1.3 | KN046818_1_2564 or KN046818_1_2815 | -
L-Tryptophan -tRNA(Trp) ligase (AMP-forming) | ATP + L-Tryptophan + tRNA(Trp) -> PPi + H+ + AMP + L-Tryptophanyl-tRNA(Trp) | cytosol | 6.1.1.2 | KN046818_1_347 or KN046818_1_4251 | -
L-Valine:tRNAVal ligase (AMP-forming) | ATP + L-Valine + tRNA(Val) <-> PPi + H+ + AMP + L-Valyl-tRNA(Val) | cytosol | 6.1.1.9 | KN046818_1_477 or KN046818_1_91 | -
L-Aspartate:tRNA(Asp) ligase (AMP-forming) | ATP + L-Aspartate + tRNA(Asp) <-> PPi + H+ + AMP + L-Aspartyl-tRNA(Asp) | cytosol | 6.1.1.23, 6.1.1.12 | KN046818_1_2750 | -
L-Glutamate:tRNA(Glu) ligase (AMP-forming) | ATP + L-Glutamate + tRNA-Glu -> PPi + H+ + AMP + L-Glutamyl-tRNA-Glu | cytosol | 6.1.1.17 | KN046818_1_3853 | -
Lysyl-tRNA synthetase | ATP + L-Lysine + tRNA(Lys) <-> PPi + H+ + AMP + L-Lysine-tRNA (Lys) | cytosol | 6.1.1.6 | KN046818_1_3230 or KN046818_1_976 | -